One subsystem of Shewanella_sediminis_HAW-EB3_SEED_model (yw595/SEED), a genome-scale metabolic model of Shewanella sediminis: 3 reactions and 3 genes.

1. L-Threonine acetaldehyde-lyase, EC 4.1.2.5
   L-Threonine <=> Glycine + Acetaldehyde  (cytosol)
   Genes: peg.1091

2. Succinyl-CoA:glycine C-succinyl-transferase(decarboxylating), EC 2.3.1.37
   Acetyl-CoA + Glycine <=> CoA + L-2-Amino-acetoacetate  (cytosol)
   Genes: peg.92

3. L-Threonine:NAD+ oxidoreductase, EC 1.1.1.103
   NAD + L-Threonine <=> NADH + H+ + L-2-Amino-acetoacetate  (cytosol)
   Genes: peg.91

Subsystem: Threonine degradation